inosine-5'-phosphate biosynthesis I in an organism or community that the file does not name
Subsystem of Cecum.out.p_ctg.gfa.seq.fa.len.linear.fa.bin.510 (ParkinsonLab/ChickenGIT_modeling), a genome-scale metabolic model of an organism or community that the file does not name. It holds 6 reactions and 4 genes.

- Adenylosuccinate <=> AMP + Fumarate in the cytosol. N6-(1,2-dicarboxyethyl)AMP AMP-lyase (fumarate-forming) (EC 4.3.2.2), encoded by sequence_2_607423_608838. KEGG R01083; MetaNetX MNXR95493.
- SAICAR <=> H+ + Fumarate + AICAR in the cytosol. 1-(5'-Phosphoribosyl)-5-amino-4-(N-succinocarboxamide)-imidazole AMP-lyase (EC 4.3.2.2), encoded by sequence_2_607423_608838. MetaNetX MNXR95494.
- 10-Formyltetrahydrofolate + AICAR <=> Tetrahydrofolate + FAICAR in the cytosol. 10-Formyltetrahydrofolate:5'-phosphoribosyl-5-amino-4-imidazolecarboxamide formyltransferase (EC 2.1.2.3), encoded by sequence_2_650064_651605. KEGG R04560; MetaNetX MNXR95639.
- H2O + IMP <=> FAICAR in the cytosol. IMP 1,2-hydrolase (decyclizing) (EC 3.5.4.10), encoded by sequence_2_650064_651605. KEGG R01127; MetaNetX MNXR100783.
- ATP + H2CO3 + AIR => Phosphate + H+ + ADP + 5'-Phosphoribosyl-4-carboxy-5-aminoimidazole in the cytosol. NCAIR synthetase and NCAIR mutase, encoded by sequence_2_659919_660632.
- ATP + L-Aspartate + 5'-Phosphoribosyl-4-carboxy-5-aminoimidazole => Phosphate + H+ + ADP + SAICAR in the cytosol. 1-(5-Phosphoribosyl)-5-amino-4-carboxyimidazole:L-aspartate ligase (ADP-forming) (EC 6.3.2.6), encoded by sequence_2_616525_615686. MetaNetX MNXR103158.

Genes: sequence_2_607423_608838, sequence_2_650064_651605, sequence_2_616525_615686, sequence_2_659919_660632